Polycyclic aromatic hydrocarbon degradation in Bacillus subtilis subsp. spizizenii (strain ATCC 23059 / NRRL B-14472 / W23)
Subsystem of Path2Models BMID000000141206, a genome-scale metabolic model of Bacillus subtilis subsp. spizizenii (strain ATCC 23059 / NRRL B-14472 / W23). It holds 1 reaction and 1 gene.
The model assigns no subsystems; reactions are grouped by the KEGG pathway of their KEGG reaction, so a group may be only a fragment of its pathway. Arrows are two-way because the pipeline did not curate directions.

reaction | equation | compartment | EC | gene rule | PMID
MNXR60478_i: R07687 | 2 H(+) + dioxygen + acene + 2 e(-) ⇌ Anthracene-9,10-dihydrodiol | intracellular | 1.14.-.- | BSUW23_06210 | -